One subsystem of Lactobacillus fermentum NB-22 (Tjmoutinho/Lactobacillus), a genome-scale metabolic model of Limosilactobacillus fermentum: 7 reactions and 14 genes.
The model file names no subsystems; reactions are grouped by the subsystem or pathway that their identifiers have in BiGG, VMH, KEGG or MetaCyc, so a group may be only a fragment of its pathway.

1. (R)-Lactate:ferricytochrome-c 2-oxidoreductase, EC 1.1.2.4
   2 Cytochrome c3+ + D-Lactate <=> Pyruvate + 2 H+ + 2 Cytochrome c2+  (cytosol)
   Genes: 1408443_._3_._peg_._1432 or 1408443_._3_._peg_._1904 or 1408443_._3_._peg_._311 or 1408443_._3_._peg_._778

2. (R)-Lactate:NAD+ oxidoreductase, EC 1.1.1.28
   NAD + D-Lactate <=> NADH + Pyruvate + H+  (cytosol)
   Genes: (1408443_._3_._peg_._1432 or 1408443_._3_._peg_._1904 or 1408443_._3_._peg_._311 or 1408443_._3_._peg_._778) or (1408443_._3_._peg_._1432 or 1408443_._3_._peg_._1904 or 1408443_._3_._peg_._311 or 1408443_._3_._peg_._778)

3. (S)-Lactate:ferricytochrome-c 2-oxidoreductase, EC 1.1.2.3
   2 Cytochrome c3+ + L-Lactate <=> Pyruvate + 2 H+ + 2 Cytochrome c2+  (cytosol)
   Genes: 1408443_._3_._peg_._1127 or 1408443_._3_._peg_._1473 or 1408443_._3_._peg_._1715 or 1408443_._3_._peg_._1866 or 1408443_._3_._peg_._711

4. oxaloacetate carboxy-lyase (pyruvate-forming), EC 1.1.1.38, 1.1.1.40, 4.1.1.112
   Oxaloacetate + H+ => CO2 + Pyruvate  (cytosol)
   Genes: 1408443_._3_._peg_._537

5. (S)-malate:NAD+ oxidoreductase (decarboxylating), EC 1.1.1.38, 1.1.1.39
   NAD + L-Malate => NADH + CO2 + Pyruvate  (cytosol)
   Genes: 1408443_._3_._peg_._1104

6. diphosphate:acetate phosphotransferase, EC 2.7.2.12
   PPi + Acetate <=> Phosphate + Acetylphosphate  (cytosol)
   Genes: 1408443_._3_._peg_._1527 or 1408443_._3_._peg_._425

7. (S)-lactate acetaldehyde-lyase (formate-forming), EC 4.1.2.36
   L-Lactate <=> Formate + Acetaldehyde  (cytosol)
   Genes: 1408443_._3_._peg_._335

Subsystem: Pyruvate metabolism